40041.89 (emmamglass/PATHGENN): Drug metabolism - other enzymes
Organism: Streptococcus equi subsp. zooepidemicus
10 reactions and 10 genes.
The model file names no subsystems; reactions are grouped by the subsystem or pathway that their identifiers have in BiGG, VMH, KEGG or MetaCyc, so a group may be only a fragment of its pathway.
The model names genes by KEGG entries, such as sagp:V193_04415. These are probably homologs, not this organism's own genes.

reaction | equation | compartment | EC | gene rule | PMID
5'-deoxy-5-fluorocytidine aminohydrolase | 5'-Deoxy-5-fluorocytidine + H2O + H+ ⇌ Doxifluridine + NH3 | cytosol | 3.5.4.5 | sagp:V193_04415 or sez:Sez_0935 | -
5-fluorouridine:phosphate alpha-D-ribosyltransferase | 5-FU + Ribose 1-phosphate → 5-Fluorouridine + Phosphate | cytosol | 2.4.2.3 | spoa:EQM13_03920 | -
ATP:5-fluorouridine 5'-phosphotransferase | ATP + 5-Fluorouridine ⇌ 5-Fluorouridine monophosphate + ADP + H+ | cytosol | 2.7.1.48 | seq:SZO_07110 or sez:Sez_0672 | -
6-Methylthiopurine 5'-Monophosphate Ribonucleotide:Diphosphate Phospho-D-Ribosyltransferase | PRPP + 6-Methylmercaptopurine ⇌ 6-Methylthioinosine-5'-monophosphate + PPi + H+ | cytosol | 2.4.2.8 | sez:Sez_0013 | -
6-Thioinosine 5'-Monophosphate:Diphosphate Phospho-D-Ribosyltransferase | Mercaptopurine + PRPP ⇌ 6-Thioinosine 5'-monophosphate + PPi + H+ | cytosol | 2.4.2.8 | sez:Sez_0013 | -
6-thioinosine 5'-monophosphate:NAD+ oxidoreductase | H2O + NAD + 6-Thioinosine 5'-monophosphate ⇌ 6-Thioxanthine 5'-monophosphate + NADH + H+ | cytosol | 1.1.1.205 | seu:SEQ_2230 | -
6-Thioxanthine 5'-Monophosphate:L-Glutamine Amido-Ligase (Amp-Forming) | H2O + ATP + L-Glutamine + 6-Thioxanthine 5'-monophosphate ⇌ 6-Thioguanosine monophosphate + PPi + AMP + L-Glutamate + 3 H+ | cytosol | 6.3.5.2 | seq:SZO_09540 | -
6-Thioguanosine Monophosphate:Diphosphate Phospho-D-Ribosyltransferase | Thioguanine + PRPP ⇌ 6-Thioguanosine monophosphate + PPi + H+ | cytosol | 2.4.2.8 | sez:Sez_0013 | -
SN38 glucuronide glucuronosohydrolase | SN-38G + H2O ⇌ SN-38 + beta-D-Glucuronic acid | cytosol | 3.2.1.31 | sezo:SeseC_00836 | -
ATP:5-fluorodeoxyuridine 5'-phosphotransferase | Floxuridine + ATP ⇌ 5-Fluorodeoxyuridine monophosphate + ADP + H+ | cytosol | 2.7.1.21 | sez:Sez_1031 | -